One subsystem of ecoli_k12 (kshitijtandon/fisabio-gapseq-workshop), a genome-scale metabolic model of an organism or community that the file does not name: 6 reactions and 3 genes.

1. beta-D-Glucose:oxygen 1-oxidoreductase, EC 1.1.3.4
   O2 + beta-D-Glucose => H2O2 + Gluconolactone  (cytosol)
   KEGG R01522; MetaNetX MNXR107040

2. 2-Dehydro-3-deoxy-D-gluconate:NAD+ 5-oxidoreductase, EC 1.1.1.127
   NAD + 2-keto-3-deoxygluconate <=> H+ + NADH + 2,5-Diketo-3-deoxy-D-gluconate  (cytosol)
   Genes: NP_417254.4 or NP_417319.1
   MetaNetX MNXR107048

3. D-Fructose 1,6-bisphosphate phosphohydrolase, EC 3.1.3.68
   H2O + D-fructose-1,6-bisphosphate => Phosphate + D-fructose-1-phosphate  (cytosol)
   Genes: NP_416241.1

4. rxn12188, EC 3.1.3.68
   H2O + D-fructose-1-phosphate => Phosphate + D-Fructose  (cytosol)
   Genes: NP_416241.1
   KEGG R08548; MetaNetX MNXR112088

5. 2-Deoxy-D-glucose 6-phosphate phosphohydrolase, EC 3.1.3.68
   H2O + 2-Deoxy-D-glucose 6-phosphate => Phosphate + H+ + 2-Deoxy-D-glucose  (cytosol)
   Genes: NP_416241.1
   KEGG R02587; MetaNetX MNXR94794

6. 2-deoxy-D-gluconate 3-dehydrogenase, EC 1.1.1.125
   NAD + 2-Deoxy-D-gluconate <=> H+ + NADH + 3-Dehydro-2-deoxy-D-gluconate  (cytosol)
   Genes: NP_417254.4 or NP_417319.1
   KEGG R04049; MetaNetX MNXR97263

Genes: NP_417254.4, NP_417319.1, NP_416241.1

Subsystem: 2-deoxy-D-glucose 6-phosphate degradation